model_r8 (LabFisUFV/lista-GEM): genome-scale metabolic model of an organism or community that the file does not name
File model_r8.mat in the GitHub repository LabFisUFV/lista-GEM.
Genome-scale metabolic model of Lipomyces starkeyi

The model has 2843 reactions, 2337 metabolites and 918 genes. Metabolites by compartment: cytoplasm 686, mitochondrion 322, endoplasmic reticulum membrane 244, extracellular 161, mitochondrial membrane 138, lipid particle 135, peroxisome 129, endoplasmic reticulum 121, cell envelope 108, vacuolar membrane 82, nucleus 75, Golgi 53, Golgi membrane 47, vacuole 36.
The model file names no subsystems; reactions are grouped by the subsystem or pathway that their identifiers have in BiGG, VMH, KEGG or MetaCyc, so a group may be only a fragment of its pathway.

Subsystems (reactions, genes):
- Transport: 958, 207
- Reactions with no subsystem: 807, 195
- Biosynthesis of secondary metabolites: 374, 233
- Biosynthesis of antibiotics: 268, 199
- Exchange and demand reactions: 156, 0
- Biosynthesis of amino acids: 138, 109
- Carbon metabolism: 93, 90
- Purine metabolism: 85, 50
- Fatty acid metabolism: 76, 19
- Sphingolipid metabolism: 75, 9
- Pyrimidine metabolism: 72, 25
- Biosynthesis of unsaturated fatty acids: 69, 12
- Gluconeogenesis: 64, 55
- Glycolysis: 64, 55
- Fatty acid degradation: 60, 18
- Fatty acid degradation (mitochondrial): 60, 12
- 2-Oxocarboxylic acid metabolism: 54, 32
- Peroxisome: 52, 18
- Cysteine and methionine metabolism: 49, 32
- Valine, leucine and isoleucine degradation: 43, 25
- Pyruvate metabolism: 39, 48
- Terpenoid backbone biosynthesis: 35, 16
- Fatty acid elongation: 35, 8
- Tyrosine metabolism: 33, 17
- Glycine, serine and threonine metabolism: 33, 35
- Aminoacyl-tRNA biosynthesis: 33, 32
- Phenylalanine, tyrosine and tryptophan biosynthesis: 32, 20
- Steroid biosynthesis: 32, 18
- Alanine, aspartate and glutamate metabolism: 29, 30
- Arginine and proline metabolism: 28, 20
- Glyoxylate and dicarboxylate metabolism: 27, 28
- Citrate cycle (TCA cycle): 25, 27
- Pantothenate and CoA biosynthesis: 24, 15
- Tryptophan metabolism: 24, 24
- Nicotinate and nicotinamide metabolism: 24, 19
- Valine, leucine and isoleucine biosynthesis: 22, 12
- Pentose phosphate pathway: 22, 22
- Arginine biosynthesis: 22, 16
- One carbon pool by folate: 21, 13
- Amino sugar and nucleotide sugar metabolism: 21, 25
- Histidine metabolism: 20, 15
- Glutathione metabolism: 20, 18
- Starch and sucrose metabolism: 19, 38
- Fructose and mannose metabolism: 19, 32
- Phenylalanine metabolism: 18, 14
- Lysine degradation: 18, 21
- Pentose and glucuronate interconversions: 18, 38
- Lysine biosynthesis: 16, 19
- Propanoate metabolism: 16, 30
- beta-Alanine metabolism: 16, 15
- Glycerolipid metabolism: 16, 32
- Porphyrin and chlorophyll metabolism: 14, 14
- Galactose metabolism: 14, 27
- Thiamine metabolism: 13, 7
- Riboflavin metabolism: 12, 9
- Folate biosynthesis: 12, 8
- Sulfur metabolism: 12, 21
- Butanoate metabolism: 10, 18
- Selenocompound metabolism: 10, 10
- Oxidative phosphorylation: 9, 15
- Vitamin B6 metabolism: 8, 4
- Alkane metabolism: 8, 7
- Transport between c and erm: 8, 0
- Transport between c and ce: 8, 0
- Glycerophospholipid metabolism: 7, 5
- MAPK signaling pathway - yeast: 6, 17
- Autophagy - yeast: 6, 3
- Ubiquinone and other terpenoid-quinone biosynthesis: 5, 4
- Glycosylphosphatidylinositol (GPI)-anchor biosynthesis: 5, 6
- Meiosis - yeast: 5, 13
- Synthesis and degradation of ketone bodies: 4, 5
- Fatty acid biosynthesis: 4, 6
- Biotin metabolism: 4, 4
- Longevity regulating pathway - multiple species: 4, 6
- Nitrogen metabolism: 4, 4
- Rhamnose catabolism: 4, 8
- C5-Branched dibasic acid metabolism: 3, 4
- Monobactam biosynthesis: 3, 4
- N-Glycan biosynthesis: 3, 3
- RNA degradation: 3, 2
- Inositol phosphate metabolism: 3, 5
- Sesquiterpenoid and triterpenoid biosynthesis: 3, 2
- Transport, extracellular: 3, 12
- Atrazine degradation: 2, 3
- Other types of O-glycan biosynthesis: 2, 11
- Various types of N-glycan biosynthesis: 2, 9
- Carbapenem biosynthesis: 2, 2
- Taurine and hypotaurine metabolism: 2, 3
- Phosphonate and phosphinate metabolism: 2, 2
- Phagosome: 2, 0
- Mannose type O-glycan biosynthesis: 1, 3
- Phosphatidylinositol signaling system: 1, 1
- Fatty acid degradation (peroxisome): 1, 1
- Cell cycle - yeast: 1, 1
- Sulfur relay system: 1, 2
- 1.14.19.1: 1, 0
- Lactose catabolism: 1, 1
- Cellobiose catabolism: 1, 1

Biomass reaction biomass pseudoreaction: 129.7 ATP + 129.7 H2O + 0.00099 riboflavin + 0.02 sulphate + lipid + 1e-06 heme a + protein + carbohydrate + RNA + DNA => 129.7 ADP + 129.7 H+ + 129.7 phosphate + biomass